1316254.3 (emmamglass/PATHGENN): Tyrosine metabolism
Organism: Veillonella parvula HSIVP1
3 reactions and 4 genes.
The model file names no subsystems; reactions are grouped by the subsystem or pathway that their identifiers have in BiGG, VMH, KEGG or MetaCyc, so a group may be only a fragment of its pathway.
Identifiers like vpr:Vpar_1712 are KEGG genes, often of other species, which seem to stand in for this genome's matching genes.

reaction | equation | compartment | EC | gene rule | PMID
3,4-Dihydroxy-L-Phenylalanine:Oxygen 4,5-Oxidoreductase (Recyclizing) | O2 + L-Dopa -> 4-(L-Alanin-3-yl)-2-hydroxy-cis,cis-muconate 6-semialdehyde + H+ | cytosol | 1.13.11.-, 1.13.11.29 | vpr:Vpar_1712 | -
3-Fumarylpyruvate Fumarylhydrolase | 3-Fumarylpyruvate + H2O -> Pyruvate + H+ + Fumarate | cytosol | 3.7.1.-, 3.7.1.20, 3.7.1.5 | rter:IDM49_05910 or rhb:NY08_4318 | -
3,4-Dihydroxyphenylglycolaldehyde Reductase | 3,4-Dihydroxymandelaldehyde + NADH + H+ <-> 3,4-Dihydroxyphenylethyleneglycol + NAD | cytosol | 1.1.1.1 | toc:Toce_0214 | -